One subsystem of AGORA2 Escherichia coli p0305293 5, a genome-scale metabolic model of Escherichia coli p0305293 5, version 2.01: 14 reactions and 13 genes.

- D-ribulose 5-phosphate(2-) -> 3,4-dihydroxy-2-butanone 4-phosphate + Formate + H+ in the cytosol. 3,4-Dihydroxy-2-butanone-4-phosphate synthase (EC 4.1.99.12), encoded by 1116093.3.3750_6.peg. MetaNetX MNXR26412.
- 4-(1-D-Ribitylamino)-5-aminouracil + 3,4-dihydroxy-2-butanone 4-phosphate -> 6,7-Dimethyl-8-(1-D-ribityl)lumazine + 2 H2O + phosphate in the cytosol. riboflavin synthase (EC 2.5.1.9), encoded by 1116093.3.824_8.peg. MetaNetX MNXR82301.
- 2 6,7-Dimethyl-8-(1-D-ribityl)lumazine -> 4-(1-D-Ribitylamino)-5-aminouracil + Riboflavin in the cytosol. riboflavin synthase (EC 2.5.1.9), encoded by 1116093.3.2272_10.peg. MetaNetX MNXR84099.
- ATP + Riboflavin -> ADP + FMN + H+ in the cytosol. Riboflavin Kinase (EC 2.7.1.26), encoded by 1116093.3.438_19_17.peg. KEGG R00549; MetaNetX MNXR103429.
- ATP + FMN + H+ -> FAD + Diphosphate in the cytosol. FMN Adenylyltransferase (EC 2.7.7.2), encoded by 1116093.3.438_19_17.peg. Rhea 17240; KEGG R00161; MetaNetX MNXR95501.
- FMN + H+ + NADH -> Reduced FMN + NAD+ in the cytosol. FMN reductase (EC 1.5.1.29), encoded by ECP03052935_RS07410. MetaNetX MNXR69003.
- 2,5-Diamino-6-(ribosylamino)-4-(3H)-pyrimidinone 5-phosphate + H2O + H+ -> 5-Amino-6-(5-phosphoribosylamino)uracil + Ammonium in the cytosol. diaminohydroxyphosphoribosylaminopryrimidine deaminase (25drapp) (EC 3.5.4.26), encoded by 1116093.3.823_2_5.peg.
- 5-Amino-6-(5-phosphoribosylamino)uracil + H+ + NADPH -> 5-Amino-6-(5-phosphoribitylamino)uracil + NADP+ in the cytosol. 5-amino-6-(5-phosphoribosylamino)uracil reductase (EC 1.1.1.193), encoded by 1116093.3.823_2_5.peg. MetaNetX MNXR745.
- 5-Amino-6-(5-phosphoribitylamino)uracil + H2O -> 4-(1-D-Ribitylamino)-5-aminouracil + phosphate in the cytosol. pyrimidine phosphatase (EC 3.1.3.-), no gene assigned. MetaNetX MNXR4352.
- 4 Fe2+ + 4 H+ + O2 -> 4 Fe3+ + 2 H2O in the cytosol. Ferroxidase (EC 1.16.3.1), encoded by ECP03052935_RS06705. MetaNetX MNXR2250.
- GTP + 3 H2O -> 2,5-Diamino-6-hydroxy-4-(5-phosphoribosylamino)-pyrimidine + Formate + 2 H+ + Diphosphate in the cytosol. GTP cyclohydrolase II (EC 3.5.4.25), encoded by 1116093.3.1854.peg. MetaNetX MNXR2835.
- 2,5-Diamino-6-hydroxy-4-(5-phosphoribosylamino)-pyrimidine + H2O + H+ -> 5-Amino-6-(5-phosphoribosylamino)uracil + Ammonium in the cytosol. diaminohydroxyphosphoribosylaminopyrimidine deaminase (EC 3.5.4.26), encoded by ECP03052935_RS04380 and ECP03052935_RS04380. MetaNetX MNXR82287.
- ATP + GTP -> AMP + Guanosine 3-diphosphate 5-triphosphate + H+ in the cytosol. GTP diphosphokinase (EC 2.7.6.5), encoded by ECP03052935_RS17455 or ECP03052935_RS22105. MetaNetX MNXR69192.
- H2O + NMN -> phosphate + N-Ribosylnicotinamide in the cytosol. 5-Nucleotidase (dTMP) (EC 3.1.3.35, 3.1.3.5, 3.1.3.89), encoded by ECP03052935_RS04730 or ECP03052935_RS24315. MetaNetX MNXR15016.

Subsystem: Vitamin B2 metabolism